One subsystem of AGORA2 Staphylococcus aureus subsp aureus CGS00, a genome-scale metabolic model of Staphylococcus aureus subsp aureus CGS00, version 2.01: 3 reactions and 8 genes.

1. Superoxide Dismutase, EC 1.15.1.1
   2 H+ + 2 superoxide => Hydrogen peroxide + O2  (cytosol)
   Genes: (CGSSA00_RS15990 or CGSSA00_RS19925) or (CGSSA00_RS15990 or CGSSA00_RS19925)
   KEGG R00275; MetaNetX MNXR104498

2. hydrogen peroxide reductase (thioredoxin), EC 1.11.1.7
   Hydrogen peroxide + Reduced thioredoxin => 2 H2O + Oxidized thioredoxin  (cytosol)
   Genes: CGSSA00_RS22045 or CGSSA00_RS18580 or CGSSA00_RS25515 or CGSSA00_RS22080 or CGSSA00_RS27190
   MetaNetX MNXR84323

3. Hydrogen-Peroxide:Hydrogen-Peroxide Oxidoreductase Ec:1.11.1.6
   2 Hydrogen peroxide => 2 H2O + O2  (cytosol)
   Genes: CGSSA00_RS23520
   MetaNetX MNXR1045

Subsystem: ROS detoxification